propanoyl CoA degradation I in an organism or community that the file does not name
Subsystem of Mada106 (Talon-Jost/SynCom), a genome-scale metabolic model of an organism or community that the file does not name. It holds 4 reactions and 6 genes.

- L-methylmalonyl-CoA <-> Succinyl-CoA in the cytosol. (R)-Methylmalonyl-CoA CoA-carbonylmutase (EC 5.4.99.2), encoded by gnl_DSMZ_unitig_0_quiver_consensus_565226_567007 and (gnl_DSMZ_unitig_0_quiver_consensus_567052_569223 or gnl_DSMZ_unitig_0_quiver_consensus_844234_846168).
- ATP + H2CO3 + Propionyl-CoA -> Phosphate + H+ + ADP + D-methylmalonyl-CoA in the cytosol. Propanoyl-CoA:carbon-dioxide ligase (ADP-forming) (EC 6.4.1.3), encoded by gnl_DSMZ_unitig_0_quiver_consensus_1899236_1900618 or gnl_DSMZ_unitig_0_quiver_consensus_2312037_2313608 or gnl_DSMZ_unitig_0_quiver_consensus_2327750_2326266.
- L-methylmalonyl-CoA <-> D-methylmalonyl-CoA in the cytosol. Methylmalonyl-CoA epimerase (EC 5.1.99.1), no gene assigned.
- 4 H+ + ATP + H2CO3 + Butyryl-CoA -> Phosphate + ADP + Ethylmalonyl-CoA in the cytosol. butanoyl-CoA:carbon-dioxide ligase (ADP-forming) (EC 6.4.1.3), encoded by gnl_DSMZ_unitig_0_quiver_consensus_1899236_1900618 or gnl_DSMZ_unitig_0_quiver_consensus_2312037_2313608 or gnl_DSMZ_unitig_0_quiver_consensus_2327750_2326266.

Genes: gnl_DSMZ_unitig_0_quiver_consensus_565226_567007, gnl_DSMZ_unitig_0_quiver_consensus_567052_569223, gnl_DSMZ_unitig_0_quiver_consensus_844234_846168, gnl_DSMZ_unitig_0_quiver_consensus_1899236_1900618, gnl_DSMZ_unitig_0_quiver_consensus_2312037_2313608, gnl_DSMZ_unitig_0_quiver_consensus_2327750_2326266